Triacylglycerol Degradation TG(18:3(6Z,9Z,12Z)/16:0/22:1(13Z)) (SMP0013199, PW014063)

Organism: Arabidopsis thaliana
Category: Metabolite Pathway / Metabolic

Summary
In higher plants, the primary seed storage reserve is triacylglycerol rather than carbohydrates. Thus, triacylglycerol degradation is an important pathway from which plants obtain energy for growth. First, triacylglycerol lipase, an enzyme localized to the oil body (storage vacuole) membrane, catalyzes the conversion of a triglyceride into a 1,2-diglyceride. Second, the predicted enzyme diglyceride lipase (coloured orange in the image) is theorized to catalyze the conversion of a 1,2-diglyceride iinto a 2-acylglycerol. Third, a 2-acylglycerol is spontaneously converted into a 1-monoglyceride. Fourth, acylhydrolase catalyzes the conversion of a 1-monoglyceride into glycerol. Fifth, glycerol kinase catalyzes the conversion of glycerol into glycerol 3-phosphate. Sixth, glycerol-3-phosphate dehydrogenase (coloured dark green in the image), localized to the mitochondrial inner membrane, catalyzes the conversion of glycerol 3-phosphate into glycerone phosphate.

Proteins
glycerol kinase (NHO1, Q9M8L4); acylhydrolase (DSEL, O49523); glycerol 3-phosphate transporter (?, Z0Z000); glycerol-3-phosphate dehydrogenase (SDP6, Q9SS48); diglyceride lipase (?, Z0Z000); triacylglycerol lipase (SDP1, Q9LZA6)

Metabolites
Adenosine diphosphate; Adenosine triphosphate; DG(18:3(6Z,9Z,12Z)/16:0/0:0); Erucic acid; Gamma-Linolenic acid; Glycerol; Glycerol 3-phosphate; Glycerone phosphate; Hydrogen Ion; MG(0:0/16:0/0:0); MG(16:0/0:0/0:0); Palmitic acid; TG(18:3(6Z,9Z,12Z)/16:0/22:1(13Z)); Water; an electron-transfer quinone; electron-transfer quinol

Reactions
1. TG(18:3(6Z,9Z,12Z)/16:0/22:1(13Z)) + Water => DG(18:3(6Z,9Z,12Z)/16:0/0:0) + Hydrogen Ion + Erucic acid; catalyst: triacylglycerol lipase (SDP1); EC 3.1.1.3
2. Water + DG(18:3(6Z,9Z,12Z)/16:0/0:0) => Gamma-Linolenic acid + Hydrogen Ion + MG(0:0/16:0/0:0); catalyst: diglyceride lipase (?); EC 3.1.1.34/3.1.1.79
3. MG(0:0/16:0/0:0) => MG(16:0/0:0/0:0); spontaneous
4. Water + MG(16:0/0:0/0:0) => Glycerol + Palmitic acid + Hydrogen Ion; catalyst: acylhydrolase (DSEL); EC 3.1.1.23
5. Glycerol + Adenosine triphosphate <=> Adenosine diphosphate + Hydrogen Ion + Glycerol 3-phosphate; catalyst: glycerol kinase (NHO1); EC 2.7.1.30
6. Transport: Glycerol 3-phosphate [Cytosol] => Glycerol 3-phosphate [Mitochondrial Inner Membrane]; transporter: glycerol 3-phosphate transporter (?)
7. Glycerol 3-phosphate + an electron-transfer quinone => Glycerone phosphate + electron-transfer quinol; catalyst: glycerol-3-phosphate dehydrogenase (SDP6); EC 1.1.5.3

Linked pathways
diacylglycerol and triacylglycerol biosynthesis via TG(18:3(6Z,9Z,12Z)/16:0/22:1(13Z))

References
PMID 22303259, PMID 21477884, PMID 14756771, PMID 12586344, PMID 11130712, PMID 27862469, PMID 11130713